Pentose and glucuronate interconversions in Escherichia coli STEC C165 02
Subsystem of AGORA2 Escherichia coli STEC C165 02, a genome-scale metabolic model of Escherichia coli STEC C165 02, version 2.01. It holds 17 reactions and 17 genes.

1. arabinose-5-phosphate isomerase, EC 5.3.1.13
   D-ribulose 5-phosphate(2-) <=> D-Arabinose 5-phosphate  (cytosol)
   Genes: BD21_RS19090 or BD21_RS20395
   MetaNetX MNXR300

2. altronate hydrolase, EC 4.2.1.7
   D-Altronate => 2-Dehydro-3-deoxy-D-gluconate + H2O  (cytosol)
   Genes: BD21_RS19875
   MetaNetX MNXR686

3. 2-dehydro-3-deoxygluconokinase, EC 2.7.1.178, 2.7.1.45
   2-Dehydro-3-deoxy-D-gluconate + ATP => 2-Dehydro-3-deoxy-D-gluconate 6-phosphate + ADP + H+  (cytosol)
   Genes: BD21_RS22225

4. L-arabinose isomerase, EC 5.3.1.4
   L-arabinose <=> L-Ribulose  (cytosol)
   Genes: BD21_RS03030
   MetaNetX MNXR5440

5. glucuronate isomerase (D-glucuronate), EC 5.3.1.12
   D-glucuronate <=> D-Fructuronate  (cytosol)
   Genes: BD21_RS19880
   MetaNetX MNXR2849

6. Mannonate oxidoreductase, EC 1.1.1.57
   D-Mannonate + NAD+ <=> D-Fructuronate + H+ + NADH  (cytosol)
   Genes: BD21_RS11000 or BD21_RS02170
   MetaNetX MNXR3421

7. glucuronate isomerase (D-galacturonate), EC 5.3.1.12
   D-Galacturonate <=> D-Tagaturonate  (cytosol)
   Genes: BD21_RS19880
   MetaNetX MNXR84894

8. tagaturonate reductase, EC 1.1.1.58
   D-Altronate + NAD+ <=> H+ + NADH + D-Tagaturonate  (cytosol)
   Genes: BD21_RS10890
   MetaNetX MNXR4977

9. 3-keto-L-gulonate 6-phosphate decarboxylase, EC 4.1.1.85
   3-keto-L-gulonate-6-phosphate + H+ => CO2 + L-Xylulose 5-phosphate  (cytosol)
   Genes: BD21_RS01645
   MetaNetX MNXR3177

10. L-ribulose-5-phosphate 3-epimerase, EC 5.1.3.22, 5.-.-.-
   L-Ribulose 5-phosphate <=> L-Xylulose 5-phosphate  (cytosol)
   Genes: 754085.3.4108_38.peg
   MetaNetX MNXR5347

11. Lacaldehyde reductase (R-propane-1,2-diol forming), NADPH, EC 1.1.1.21
   H+ + (R)-lactaldehyde + NADPH <=> (R)-propane-1,2-diol + NADP+  (cytosol)
   Genes: BD21_RS13845
   MetaNetX MNXR15079

12. D-mannonate hydrolyase, EC 4.2.1.8
   D-Mannonate => 2-Dehydro-3-deoxy-D-gluconate + H2O  (cytosol)
   Genes: BD21_RS02165
   MetaNetX MNXR3617

13. L-ribulose-phosphate 4-epimerase, EC 5.1.3.4
   L-Ribulose 5-phosphate <=> D-xylulose 5-phosphate(2-)  (cytosol)
   Genes: BD21_RS03025
   MetaNetX MNXR4588

14. Rhamnulokinase, EC 2.7.1.5
   ATP + L-xylulose <=> ADP + H+ + L-Xylulose 1-phosphate  (cytosol)
   Genes: BD21_RS24360
   MetaNetX MNXR73818

15. xylose isomerase, EC 5.3.1.5
   aldehydo-D-xylose <=> D-xylulose  (cytosol)
   Genes: BD21_RS22445
   MetaNetX MNXR93714

16. 3-Dehydro-L-gulonate:NAD+ 2-oxidoreductase, EC 1.1.1.130
   3-dehydro-L-gulonate + NADP+ <=> (4R,5S)-4,5,6-trihydroxy-2,3-dioxohexanoate + H+ + NADPH  (cytosol)
   Genes: BD21_RS22495
   MetaNetX MNXR5409

17. 2,3 dioxo-L-gulonate reductase, EC 1.1.1.-
   (4R,5S)-4,5,6-trihydroxy-2,3-dioxohexanoate + H+ + NADH => 3-dehydro-L-gulonate + NAD+  (cytosol)
   Genes: BD21_RS22495
   MetaNetX MNXR1722